One subsystem of Pseudomonas aeruginosa UCBPP-PA14 (sidrho/Capstone-modeling), a genome-scale metabolic model of Pseudomonas aeruginosa UCBPP-PA14: 21 reactions and 18 genes.

1. Homoserine O-succinyltransferase, EC 2.3.1.46
   Succinyl-CoA + L-Homoserine => CoA + O-Succinyl-L-homoserine  (default)
   Genes: metX [PA14_05080]
   Rhea 22008, 22009; KEGG R01777; MetaNetX MNXR3051

2. O-succinylhomoserine lyase (L-cysteine), EC 2.5.1.48
   Succinate + Cystathionine <=> L-Cysteine + O-Succinyl-L-homoserine  (default)
   Genes: PA14_05230
   KEGG R02508

3. Metb1, EC 2.5.1.48
   L-Cysteine + O-Acetyl-L-homoserine <=> Acetate + Cystathionine  (default)
   Genes: PA14_05230
   Rhea 30931, 30932; KEGG R03217; MetaNetX MNXR3488

4. Cystathionine beta synthase, EC 4.2.1.22
   L-Serine + Homocysteine <=> H2O + Cystathionine  (default)
   Genes: PA14_05220
   Rhea 10112, 10113; KEGG R01289, R01290; MetaNetX MNXR68615

5. cystathionine g-lyase, EC 4.4.1.1
   H2O + Cystathionine => NH3 + L-Cysteine + 2-Oxobutyrate  (default)
   Genes: PA14_05230
   KEGG R01001

6. O succinylhomoserine lyase  H2S, EC 2.5.1.-, 2.5.1.48, 4.2.99.9
   H2S + O-Succinyl-L-homoserine => Succinate + H+ + Homocysteine  (default)
   Genes: metZ [PA14_23930]
   KEGG R01288

7. Methionine synthase, EC 2.1.1.13, 2.1.1.14
   Homocysteine + 5-Methyltetrahydrofolate <=> L-Methionine + Tetrahydrofolate  (default)
   Genes: metH [PA14_40670]
   Rhea 11172, 11173; KEGG R00946; MetaNetX MNXR69434
   Note: *JAB 07/16/14 - corrected subsystem assignment

8. 2-keto-4-methylthiobutyrate transamination, EC 2.6.1.5, 2.6.1.57
   L-Glutamate + 4-methylthio 2-oxobutyrate <=> 2-Oxoglutarate + L-Methionine  (default)
   Genes: phhC [PA14_53010] or tyrB [PA14_23500]
   KEGG R07396; MetaNetX MNXR84396

9. Formylmethionine deformylase, EC 3.5.1.31
   H2O + N-Formyl-L-methionine <=> Formate + L-Methionine  (default)
   Genes: PA14_49870
   KEGG R00653

10. 1 2 dihydroxy 3 keto 5 methylthiopentene dioxygenase  3 methylthiopropionate, EC 1.13.11.53
   O2 + 1,2-dihydroxy-3-keto-5-methylthiopentene <=> Formate + CO + 3-Methylthiopropionate  (default)
   Genes: PA14_42730
   KEGG R07363

11. 2-keto-4-methylthiobutyrate transamination
   L-Phenylalanine + 4-methylthio 2-oxobutyrate <=> L-Methionine + 2-oxo-3-p-tolylpropanate  (default)
   Genes: tyrB [PA14_23500]

12. 2-keto-4-methylthiobutyrate transamination
   L-Tyrosine + 4-methylthio 2-oxobutyrate <=> L-Methionine + 3-(4-hydroxyphenyl)-2-oxopropanoate  (default)
   Genes: tyrB [PA14_23500]

13. 2-keto-4-methylthiobutyrate transamination, EC 2.6.1.5, 2.6.1.57
   L-Glutamine + 4-methylthio 2-oxobutyrate <=> L-Methionine + 4-carbamoyl-2-oxobutanate  (default)
   Genes: tyrB [PA14_23500]
   Note: *ASB 03/24/14 - Change L-Glutamine to L-Glutamate?

14. 5'-methylthioadenosine phosphorylase, EC 2.4.2.28
   Phosphate + H+ + 5-Methylthioadenosine <=> Adenine + methylthioribose-1-phosphate  (default)
   Genes: PA14_25210
   KEGG R01402

15. 5-methylthioribose-1-phosphate isomerase, EC 5.3.1.23
   methylthioribose-1-phosphate <=> methylthioribulose-1-phosphate  (default)
   Genes: PA14_23250
   KEGG R04420

16. 5-Methylthio-5-deoxy-D-ribulose 1-phosphate dehydratase, EC 4.2.1.109
   methylthioribulose-1-phosphate => H2O + 2,3-diketo5-methylthio-1-phosphopentane  (default)
   Genes: PA14_42740
   KEGG R07392; MetaNetX MNXR50983

17. enolase-phosphatase E-1, EC 3.1.3.77
   H2O + 2,3-diketo5-methylthio-1-phosphopentane <=> Phosphate + 2 H+ + 1,2-dihydroxy-3-keto-5-methylthiopentene  (default)
   Genes: masA [PA14_42720]
   KEGG R07395

18. 1 2 dihydroxy 3 keto 5 methylthiopentene dioxygenase  2 keto 4 methylthiobutyrate, EC 1.13.11.54
   O2 + 1,2-dihydroxy-3-keto-5-methylthiopentene => Formate + H+ + 4-methylthio 2-oxobutyrate  (default)
   Genes: PA14_42730
   KEGG R07364

19. serine O-acetyltransferase, EC 2.3.1.30
   Acetyl-CoA + L-Serine => CoA + O-Acetyl-L-serine  (default)
   Genes: cysE [PA14_14700] or PA14_54880
   Rhea 24560, 24561; KEGG R00586; MetaNetX MNXR4808
   Note: *JAB 12/07/14 - added PA14 gene (moderately similar sequence)

20. Cysteine synthase, EC 2.5.1.47, 2.5.1.65, 4.2.99.8
   H2S + O-Acetyl-L-serine => Acetate + H+ + L-Cysteine  (default)
   Genes: cysK [PA14_29110] or cysM [PA14_52210]
   Rhea 14829, 14830; KEGG R00897; MetaNetX MNXR30965
   Note: *JAB 12/04/14 - removed unique PAO1 gene (PA2104)

21. O acetylhomoserine  thiol  lyase, EC 2.5.1.49
   MTTL + O-Acetyl-L-homoserine => Acetate + L-Methionine + H+  (default)
   Genes: metY [PA14_66440]
   Rhea 10048, 10049; KEGG R00651; MetaNetX MNXR585

Genes: phhC, tyrB, cysK, cysM, metX, PA14_05220, PA14_05230, PA14_49870, PA14_42740, PA14_42730, masA, metH, PA14_25210, metZ, PA14_23250, cysE, PA14_54880, metY

Subsystem: Cysteine and methionine metabolism